The Consensus Genome-Scale Metabolic Model of Yeast (hongzhonglu/digital_cell_course): Transport [c, mm]
Organism: Saccharomyces cerevisiae S288C
14 reactions.

1. H2O transport, cytoplasm-mitochondrial membrane (r_3668)
   H2O [cytoplasm] <-> H2O [mitochondrial membrane]

2. carbon dioxide transport, cytoplasm-mitochondrial membrane (r_3669)
   carbon dioxide [cytoplasm] <-> carbon dioxide [mitochondrial membrane]

3. palmitoleoyl-CoA transport, cytoplasm-mitochondrial membrane (r_3670)
   palmitoleoyl-CoA(4-) [cytoplasm] <-> palmitoleoyl-CoA(4-) [mitochondrial membrane]

4. oleoyl-CoA transport, cytoplasm-mitochondrial membrane (r_3671)
   oleoyl-CoA [cytoplasm] <-> oleoyl-CoA [mitochondrial membrane]

5. diglyceride (1-16:0, 2-16:1) transport, mitochondrial membrane-cytoplasm (r_3672)
   diglyceride (1-16:0, 2-16:1) [mitochondrial membrane] <-> diglyceride (1-16:0, 2-16:1) [cytoplasm]

6. diglyceride (1-16:1, 2-16:1) transport, mitochondrial membrane-cytoplasm (r_3673)
   diglyceride (1-16:1, 2-16:1) [mitochondrial membrane] <-> diglyceride (1-16:1, 2-16:1) [cytoplasm]

7. diglyceride (1-18:0, 2-16:1) transport, mitochondrial membrane-cytoplasm (r_3674)
   diglyceride (1-18:0, 2-16:1) [mitochondrial membrane] <-> diglyceride (1-18:0, 2-16:1) [cytoplasm]

8. diglyceride (1-18:1, 2-16:1) transport, mitochondrial membrane-cytoplasm (r_3675)
   diglyceride (1-18:1, 2-16:1) [mitochondrial membrane] <-> diglyceride (1-18:1, 2-16:1) [cytoplasm]

9. diglyceride (1-16:0, 2-18:1) transport, mitochondrial membrane-cytoplasm (r_3676)
   diglyceride (1-16:0, 2-18:1) [mitochondrial membrane] <-> diglyceride (1-16:0, 2-18:1) [cytoplasm]

10. diglyceride (1-16:1, 2-18:1) transport, mitochondrial membrane-cytoplasm (r_3677)
   diglyceride (1-16:1, 2-18:1) [mitochondrial membrane] <-> diglyceride (1-16:1, 2-18:1) [cytoplasm]

11. palmitate transport, mitochondrial membrane-cytoplasm (r_3678)
   palmitate [mitochondrial membrane] <-> palmitate [cytoplasm]

12. stearate transport, mitochondrial membrane-cytoplasm (r_3679)
   stearate [mitochondrial membrane] <-> stearate [cytoplasm]

13. phosphatidylglycerol transport (r_4060)
   phosphatidylglycerol backbone [mitochondrial membrane] -> phosphatidylglycerol backbone [cytoplasm]
   Note: pseudo-reaction part of the SLIMEr formalism (PR #112); units in mg/gDWh

14. cardiolipin transport (r_4061)
   cardiolipin backbone [mitochondrial membrane] -> cardiolipin backbone [cytoplasm]
   Note: pseudo-reaction part of the SLIMEr formalism (PR #112); units in mg/gDWh